One subsystem of Escherichia_coli_str__K-12_substr__MG1655_SEED_model (cdanielmachado/carveme_paper), a genome-scale metabolic model of Escherichia coli: 9 reactions and 15 genes.
The model file names no subsystems; reactions are grouped by the subsystem or pathway that their identifiers have in BiGG, VMH, KEGG or MetaCyc, so a group may be only a fragment of its pathway.

reaction | equation | compartment | EC | gene rule | PMID
5 oxo L proline amidohydrolase ATP hydrolysing | 2 H2O + ATP + 5-Oxoproline => ADP + Phosphate + L-Glutamate + H+ | cytosol_0 | 3.5.2.9 | speB [b2937] | -
L-Glutamate:L-cysteine gamma-ligase (ADP-forming) | ATP + L-Glutamate + L-Cysteine => ADP + Phosphate + H+ + gamma-Glutamylcysteine | cytosol_0 | 6.3.2.2 | gshA [b2688] | -
gamma-L-Glutamyl-L-cysteine:glycine ligase (ADP-forming) | ATP + Glycine + gamma-Glutamylcysteine => ADP + Phosphate + GSH + H+ | cytosol_0 | 6.3.2.3 | gshB [b2947] | -
gamma-L-Glutamyl-L-cysteinyl-glycine:spermidine amidase | H2O + Glutathionylspermidine <=> GSH + Spermidine | cytosol_0 | 3.5.1.-, 3.5.1.78 | gss [b2988] | -
Glutathione:hydrogen-peroxide oxidoreductase | H2O2 + 2 GSH => 2 H2O + Oxidized glutathione | cytosol_0 | 1.11.1.9 | btuE [b1710] or btuE [b1710] | -
glutathione:NADP+ oxidoreductase | NADP + 2 GSH <=> NADPH + H+ + Oxidized glutathione | cytosol_0 | 1.6.4.2, 1.8.1.7 | gor [b3500] | -
glutathione gamma glutamylaminopeptidase | H2O + GSH <=> L-Glutamate + Cys-Gly | cytosol_0 | 2.3.2.2, 3.4.19.13 | ggt [b3447] | -
L cysteinylglycine dipeptidase | H2O + Cys-Gly <=> Glycine + L-Cysteine | cytosol_0 | 3.4.11.1, 3.4.11.2, 3.4.11.23 | map [b0168] or pepA [b4260] or ypdF [b2385] or pepN [b0932] or pepD [b0237] or iaaA [b0828] or pepB [b2523] or (iadA [b4328] or iaaA [b0828]) | -
gamma-L-Glutamyl-L-cysteinyl-glycine:spermidine ligase (ADP-forming) | ATP + GSH + Spermidine => ADP + Phosphate + H+ + Glutathionylspermidine | cytosol_0 | 6.3.1.8, 6.3.1.9 | gss [b2988] | -

Subsystem: Glutathione metabolism